A KEGG organism pathway
Organism: Lacticaseibacillus paracasei BL23 (Prokaryotes > Bacteria > Bacilli > Lacticaseibacillus) (part 2 of 2)
Projected from a reference pathway through KEGG orthologs, so not all of it need apply to this organism.

[Further reactions]
- 3-Phospho-D-glycerate <=> 3-Phospho-D-glyceroyl phosphate. ATP + 3-Phospho-D-glycerate <=> ADP + 3-Phospho-D-glyceroyl phosphate (R01512, EC 2.7.2.3). Catalysed by phosphoglycerate kinase: pgk (LCABL_11310).
- L-Serine <=> Pyruvate. L-Serine <=> Pyruvate + Ammonia (R00220, EC 4.3.1.17, 4.3.1.19). Catalysed by L-serine dehydratase: sdhB-2 (LCABL_14180), sdhA-2 (LCABL_14190); threonine dehydratase: tdcB (LCABL_23570).
- L-Cystathionine <=> L-Homocysteine. L-Cystathionine + H2O <=> L-Homocysteine + Ammonia + Pyruvate (R01286, EC 4.4.1.13). Catalysed by cysteine-S-conjugate beta-lyase: metB (LCABL_06620); cysteine-S-conjugate beta-lyase: PatB (LCABL_02990), metC2 (LCABL_04030), malY (LCABL_10070).
- 2-Oxo-5-methylthiopentanoic acid <=> Homomethionine. 2-Oxo-5-methylthiopentanoic acid + L-Amino acid <=> Homomethionine + 2-Oxo acid (R08622, EC 2.6.1.-). Catalysed by branched-chain amino acid aminotransferase: ilvE.
- L-Homocysteine <=> L-Methionine. 5-Methyltetrahydropteroyltri-L-glutamate + L-Homocysteine <=> Tetrahydropteroyltri-L-glutamate + L-Methionine (R04405, EC 2.1.1.14). Catalysed by 5-methyltetrahydropteroyltriglutamate--homocysteine methyltransferase: metE (LCABL_06830).
- 2-Phospho-D-glycerate <=> Phosphoenolpyruvate. 2-Phospho-D-glycerate <=> Phosphoenolpyruvate + H2O (R00658, EC 4.2.1.11). Catalysed by enolase 1/2/3: eno (LCABL_11330).
- 2-Phospho-D-glycerate <=> 3-Phospho-D-glycerate (R01518, EC 5.4.2.11). Catalysed by 2,3-bisphosphoglycerate-dependent phosphoglycerate mutase: yrgI (LCABL_19200), gpmA2 (LCABL_23150), gpmA (LCABL_25210).
- Ammonia <=> L-Glutamine. L-Glutamine + H2O <=> L-Glutamate + Ammonia (R00256, EC 3.5.1.2, 6.3.5.5). Catalysed by carbamoyl-phosphate synthase large subunit: carB; carbamoyl-phosphate synthase small subunit: pyrAA; phosphoribosylformylglycinamidine synthase subunit PurQ / glutaminase: purQ (LCABL_19710).
- L-Proline <=> (S)-1-Pyrroline-5-carboxylate. L-Proline + NAD+ <=> (S)-1-Pyrroline-5-carboxylate + NADH + H+ (R01248, EC 1.5.1.2). Catalysed by pyrroline-5-carboxylate reductase: proC (LCABL_20290).
- L-Proline <=> (S)-1-Pyrroline-5-carboxylate. L-Proline + NADP+ <=> (S)-1-Pyrroline-5-carboxylate + NADPH + H+ (R01251, EC 1.5.1.2). Catalysed by pyrroline-5-carboxylate reductase: proC.
- ATP + Glycerol <=> ADP + sn-Glycerol 3-phosphate (R00847, EC 2.7.1.30). Catalysed by glycerol kinase: glpK (LCABL_07240), glpK (LCABL_28240).
- Phosphatidate <=> CDP-diacylglycerol. CTP + Phosphatidate <=> Diphosphate + CDP-diacylglycerol (R01799, EC 2.7.7.41). Catalysed by phosphatidate cytidylyltransferase: cdsA (LCABL_17940).
- Phosphatidate <=> 1-Acyl-sn-glycerol 3-phosphate. Phosphatidate + CoA <=> 1-Acyl-sn-glycerol 3-phosphate + Acyl-CoA (R02241, EC 2.3.1.51). Catalysed by 1-acyl-sn-glycerol-3-phosphate acyltransferase: plsC (LCABL_18020).
- 1,2-Diacyl-sn-glycerol <=> Phosphatidate. ATP + 1,2-Diacyl-sn-glycerol <=> ADP + Phosphatidate (R02240, EC 2.7.1.107). Catalysed by diacylglycerol kinase (ATP): LCABL_12250.
- ADP <=> ATP. ATP + NDP <=> ADP + Nucleoside triphosphate (R00331, EC 2.7.4.6). Catalysed by nucleoside-diphosphate kinase: ndk (LCABL_08150).
- L-Glutamate 5-semialdehyde <=> L-Glutamyl 5-phosphate. L-Glutamate 5-semialdehyde + Orthophosphate + NADP+ <=> L-Glutamyl 5-phosphate + NADPH + H+ (R03313, EC 1.2.1.41). Catalysed by glutamate-5-semialdehyde dehydrogenase: proA (LCABL_25350).
- L-Ornithine <=> Putrescine. L-Ornithine <=> Putrescine + CO2 (R00670, EC 4.1.1.17). Catalysed by ornithine decarboxylase: speF (LCABL_18700).
- sn-Glycerol 3-phosphate <=> Glycerone phosphate. sn-Glycerol 3-phosphate + NAD+ <=> Glycerone phosphate + NADH + H+ (R00842, EC 1.1.1.94). Catalysed by glycerol-3-phosphate dehydrogenase (NAD(P)+): gpsA (LCABL_10610).
- sn-Glycerol 3-phosphate <=> Glycerone phosphate. sn-Glycerol 3-phosphate + NADP+ <=> Glycerone phosphate + NADPH + H+ (R00844, EC 1.1.1.94). Catalysed by glycerol-3-phosphate dehydrogenase (NAD(P)+): gpsA.
- sn-Glycerol 3-phosphate <=> Glycerone phosphate. sn-Glycerol 3-phosphate + Oxygen <=> Glycerone phosphate + Hydrogen peroxide (R00846, EC 1.1.3.21). Catalysed by alpha-glycerophosphate oxidase: glpD (LCABL_07220).
- sn-Glycerol 3-phosphate <=> 1-Acyl-sn-glycerol 3-phosphate. Acyl phosphate + sn-Glycerol 3-phosphate <=> 1-Acyl-sn-glycerol 3-phosphate + Orthophosphate (R12241, EC 2.3.1.275). Catalysed by acyl phosphate:glycerol-3-phosphate acyltransferase: LCABL_16310.
- D-Ribulose 5-phosphate <=> D-Xylulose 5-phosphate (R01529, EC 5.1.3.1). Catalysed by ribulose-phosphate 3-epimerase: rpe (LCABL_18350), rpe (LCABL_29200).
- D-Fructose 6-phosphate <=> D-Fructose 1,6-bisphosphate. ATP + D-Fructose 6-phosphate <=> ADP + D-Fructose 1,6-bisphosphate (R00756, EC 2.7.1.11). Catalysed by 6-phosphofructokinase 1: pfkA (LCABL_15840).
- D-Fructose 1,6-bisphosphate <=> Glycerone phosphate + D-Glyceraldehyde 3-phosphate (R01068, EC 4.1.2.13). Catalysed by fructose-bisphosphate aldolase, class II: Fba (LCABL_03500), LCABL_03930, LCABL_04060, sorG (LCABL_04290), fba (LCABL_05010).
- D-Glyceraldehyde 3-phosphate <=> Glycerone phosphate (R01015, EC 5.3.1.1). Catalysed by triosephosphate isomerase (TIM): tpiA (LCABL_11320).
- D-Glyceraldehyde 3-phosphate <=> 3-Phospho-D-glyceroyl phosphate. D-Glyceraldehyde 3-phosphate + Orthophosphate + NAD+ <=> 3-Phospho-D-glyceroyl phosphate + NADH + H+ (R01061, EC 1.2.1.12). Catalysed by glyceraldehyde 3-phosphate dehydrogenase (phosphorylating): gap-1 (LCABL_11300), gapB (LCABL_16180).
- D-Ribose 5-phosphate <=> 5-Phospho-alpha-D-ribose 1-diphosphate. ATP + D-Ribose 5-phosphate <=> AMP + 5-Phospho-alpha-D-ribose 1-diphosphate (R01049, EC 2.7.6.1). Catalysed by ribose-phosphate pyrophosphokinase: prs (LCABL_27500), prsA (LCABL_31000).
- D-Ribose 5-phosphate <=> D-Ribulose 5-phosphate (R01056, EC 5.3.1.6). Catalysed by ribose 5-phosphate isomerase A: rpiA (LCABL_24940), rpiA (LCABL_28660), rpiA (LCABL_29160).
- D-Fructose 6-phosphate <=> D-Fructose 1,6-bisphosphate. D-Fructose 1,6-bisphosphate + H2O <=> D-Fructose 6-phosphate + Orthophosphate (R00762, EC 3.1.3.11). Catalysed by fructose-1,6-bisphosphatase III: fbp (LCABL_22100).
- L-2-Aminoadipate <=> 2-Oxoadipate. L-2-Aminoadipate + 2-Oxoglutarate <=> 2-Oxoadipate + L-Glutamate (R01939, EC 2.6.1.39). Catalysed by 2-aminoadipate transaminase: LCABL_28150.
- 2-Oxoadipate <=> Glutaryl-CoA. 2-Oxoadipate + CoA + NAD+ <=> Glutaryl-CoA + CO2 + NADH + H+ (R01933, EC 1.2.1.-). Catalysed by dihydrolipoyl dehydrogenase: pdhD, bkdD.
- Indole <=> L-Tryptophan. L-Serine + Indole <=> L-Tryptophan + H2O (R00674, EC 4.2.1.20). Catalysed by tryptophan synthase alpha chain: trpA; tryptophan synthase beta chain: trpB.
- 2,3,4,5-Tetrahydrodipicolinate <=> N-Acetyl-L-2-amino-6-oxopimelate. 2,3,4,5-Tetrahydrodipicolinate + Acetyl-CoA + H2O <=> N-Acetyl-L-2-amino-6-oxopimelate + CoA (R04364, EC 2.3.1.89). Catalysed by tetrahydrodipicolinate N-acetyltransferase: dapD (LCABL_00990).
- (S)-Malate <=> Fumarate. (S)-Malate <=> Fumarate + H2O (R01082, EC 4.2.1.2). Catalysed by fumarate hydratase, class II: fumC (LCABL_25800).
- D-Glucose 1-phosphate <=> alpha-D-Glucose 6-phosphate (R00959, EC 5.4.2.2). Catalysed by phosphoglucomutase: pgm (LCABL_10630).
- alpha-D-Glucose 6-phosphate <=> beta-D-Glucose 6-phosphate (R02739, EC 5.3.1.9). Catalysed by glucose-6-phosphate isomerase: pgi (LCABL_12870).
- beta-D-Glucose 6-phosphate <=> D-Glucono-1,5-lactone 6-phosphate. beta-D-Glucose 6-phosphate + NADP+ <=> D-Glucono-1,5-lactone 6-phosphate + NADPH + H+ (R02736, EC 1.1.1.363, 1.1.1.49). Catalysed by glucose-6-phosphate 1-dehydrogenase: zwf (LCABL_08400).
- D-Glucono-1,5-lactone 6-phosphate <=> 6-Phospho-D-gluconate. D-Glucono-1,5-lactone 6-phosphate + H2O <=> 6-Phospho-D-gluconate (R02035, EC 3.1.1.31). Catalysed by 6-phosphogluconolactonase: ywcC (LCABL_10210).
- 6-Phospho-D-gluconate <=> D-Ribulose 5-phosphate. 6-Phospho-D-gluconate + NADP+ <=> D-Ribulose 5-phosphate + CO2 + NADPH + H+ (R01528, EC 1.1.1.44). Catalysed by 6-phosphogluconate dehydrogenase: gntZ (LCABL_02270), gndA (LCABL_18990).
- 6-Phospho-D-gluconate <=> D-Ribulose 5-phosphate. 6-Phospho-D-gluconate + NAD+ <=> D-Ribulose 5-phosphate + CO2 + NADH + H+ (R10221, EC 1.1.1.343). Catalysed by 6-phosphogluconate dehydrogenase: gntZ, gndA.
- beta-D-Glucose 6-phosphate <=> D-Glucono-1,5-lactone 6-phosphate. beta-D-Glucose 6-phosphate + NAD+ <=> D-Glucono-1,5-lactone 6-phosphate + NADH + H+ (R10907, EC 1.1.1.363). Catalysed by glucose-6-phosphate 1-dehydrogenase: zwf.
- alpha-D-Glucose 6-phosphate <=> beta-D-Fructose 6-phosphate (R02740, EC 5.3.1.9). Catalysed by glucose-6-phosphate isomerase: pgi.
- alpha-D-Glucose 6-phosphate <=> D-Fructose 6-phosphate (R13199, EC 5.3.1.9). Catalysed by glucose-6-phosphate isomerase: pgi.
- D-Glucose 1-phosphate <=> D-Glucose 6-phosphate (R08639, EC 5.4.2.2). Catalysed by phosphoglucomutase: pgm.
- D-Glucose 6-phosphate <=> D-Glucose. ATP + D-Glucose <=> ADP + D-Glucose 6-phosphate (R00299, EC 2.7.1.2). Catalysed by glucokinase: glk (LCABL_18750).
- D-Gluconic acid <=> 6-Phospho-D-gluconate. ATP + D-Gluconic acid <=> ADP + 6-Phospho-D-gluconate (R01737, EC 2.7.1.12). Catalysed by gluconokinase: gntK (LCABL_02280).
- D-Glucose 6-phosphate <=> D-Fructose 6-phosphate (R00771, EC 5.3.1.9). Catalysed by glucose-6-phosphate isomerase: pgi.
- 1D-myo-Inositol 3-phosphate <=> myo-Inositol. 1D-myo-Inositol 3-phosphate + H2O <=> myo-Inositol + Orthophosphate (R01187, EC 3.1.3.25). Catalysed by myo-inositol-1(or 4)-monophosphatase: suhB (LCABL_15420).
- myo-Inositol <=> 2,4,6/3,5-Pentahydroxycyclohexanone. myo-Inositol + NAD+ <=> 2,4,6/3,5-Pentahydroxycyclohexanone + NADH + H+ (R01183, EC 1.1.1.18). Catalysed by myo-inositol 2-dehydrogenase / D-chiro-inositol 1-dehydrogenase: iolG1 (LCABL_02210), iolG2 (LCABL_02220).
- Starch <=> D-Glucose 1-phosphate. Starch + Orthophosphate <=> Amylose + D-Glucose 1-phosphate (R02111, EC 2.4.1.1). Catalysed by glycogen phosphorylase: glgP (LCABL_22020).
- Starch <=> Maltose + Dextrin. Starch <=> Dextrin + Maltose (R02112, EC 3.2.1.133). Catalysed by cyclomaltodextrinase / maltogenic alpha-amylase / neopullulanase: dexC (LCABL_11430).
- Maltodextrin <=> Maltose. Maltodextrin + H2O <=> Maltose (R11262, EC 3.2.1.133). Catalysed by cyclomaltodextrinase / maltogenic alpha-amylase / neopullulanase: dexC.
- L-Threonine <=> 2-Oxobutanoate. L-Threonine <=> 2-Oxobutanoate + Ammonia (R00996, EC 4.3.1.19). Catalysed by threonine dehydratase: tdcB.
- Penicillin <=> Penicilloic acid. Penicillin + H2O <=> Penicilloic acid (R06363, EC 3.5.2.6). Catalysed by beta-lactamase class A: LCABL_03660.
- Fe-coproporphyrin III <=> Coproporphyrin III. Fe-coproporphyrin III + 2 H+ <=> Coproporphyrin III + Fe2+ (R11329, EC 4.99.1.9). Catalysed by protoporphyrin/coproporphyrin ferrochelatase: hemH.
- AMP <=> ADP. ATP + AMP <=> 2 ADP (R00127, EC 2.7.4.3). Catalysed by adenylate kinase: adk (LCABL_26500).
- IMP <=> 1-(5'-Phosphoribosyl)-5-formamido-4-imidazolecarboxamide. IMP + H2O <=> 1-(5'-Phosphoribosyl)-5-formamido-4-imidazolecarboxamide (R01127, EC 3.5.4.10). Catalysed by phosphoribosylaminoimidazolecarboxamide formyltransferase / IMP cyclohydrolase: purH (LCABL_19660).
- IMP <=> Xanthosine 5'-phosphate. IMP + NAD+ + H2O <=> Xanthosine 5'-phosphate + NADH + H+ (R01130, EC 1.1.1.205). Catalysed by IMP dehydrogenase: guaB (LCABL_02060).
- Xanthosine 5'-phosphate <=> Xanthine. Xanthosine 5'-phosphate + Diphosphate <=> Xanthine + 5-Phospho-alpha-D-ribose 1-diphosphate (R02142, EC 2.4.2.22, 2.4.2.8). Catalysed by hypoxanthine phosphoribosyltransferase: hpt (LCABL_27080); xanthine phosphoribosyltransferase: xpt (LCABL_12770).
- Xanthosine <=> Xanthine. Xanthosine + Orthophosphate <=> Xanthine + alpha-D-Ribose 1-phosphate (R02297, EC 2.4.2.1). Catalysed by purine-nucleoside phosphorylase: deoD (LCABL_02760).
- L-Asparagine <=> L-Aspartate. L-Asparagine + H2O <=> L-Aspartate + Ammonia (R00485, EC 3.5.1.1). Catalysed by L-asparaginase: asnA1 (LCABL_24350).
- L-Asparagine <=> L-Aspartate. ATP + L-Aspartate + L-Glutamine + H2O <=> AMP + Diphosphate + L-Asparagine + L-Glutamate (R00578, EC 6.3.5.4). Catalysed by asparagine synthase (glutamine-hydrolysing): asnH (LCABL_23430).
- (S)-Lactate <=> Pyruvate. (S)-Lactate + NAD+ <=> Pyruvate + NADH + H+ (R00703, EC 1.1.1.27). Catalysed by L-lactate dehydrogenase: ldh (LCABL_06930), ldh (LCABL_27160), hicD3 (LCABL_27730).
- Ethanol <=> Acetaldehyde. Ethanol + NAD+ <=> Acetaldehyde + NADH + H+ (R00754, EC 1.1.1.1). Catalysed by acetaldehyde dehydrogenase / alcohol dehydrogenase: adhE (LCABL_08380).
- 5-Phosphoribosylamine <=> 5-Phospho-alpha-D-ribose 1-diphosphate. 5-Phosphoribosylamine + Diphosphate + L-Glutamate <=> L-Glutamine + 5-Phospho-alpha-D-ribose 1-diphosphate + H2O (R01072, EC 2.4.2.14). Catalysed by amidophosphoribosyltransferase: purF (LCABL_19690).
- L-Leucine <=> 4-Methyl-2-oxopentanoate. L-Leucine + 2-Oxoglutarate <=> 4-Methyl-2-oxopentanoate + L-Glutamate (R01090, EC 2.6.1.42). Catalysed by branched-chain amino acid aminotransferase: ilvE.
- alpha-D-Glucose <=> beta-D-Glucose (R01602, EC 5.1.3.3). Catalysed by aldose 1-epimerase: galM (LCABL_07340).
- beta-D-Glucose <=> beta-D-Glucose 6-phosphate. ATP + beta-D-Glucose <=> ADP + beta-D-Glucose 6-phosphate (R01600, EC 2.7.1.2). Catalysed by glucokinase: glk.
- Apo-[acyl-carrier protein] <=> Acyl-carrier protein. CoA + Apo-[acyl-carrier protein] <=> Adenosine 3',5'-bisphosphate + Acyl-carrier protein (R01625, EC 2.7.8.7). Catalysed by holo-[acyl-carrier protein] synthase: acpS (LCABL_27290).
- alpha-D-Glucose <=> alpha-D-Glucose 6-phosphate. ATP + alpha-D-Glucose <=> ADP + alpha-D-Glucose 6-phosphate (R01786, EC 2.7.1.2). Catalysed by glucokinase: glk.
- Prunasin <=> Mandelonitrile. Prunasin + H2O <=> Mandelonitrile + D-Glucose (R02558, EC 3.2.1.21). Catalysed by beta-glucosidase: bglB.
- N6-Acetyl-LL-2,6-diaminoheptanedioate <=> LL-2,6-Diaminoheptanedioate. N6-Acetyl-LL-2,6-diaminoheptanedioate + H2O <=> Acetate + LL-2,6-Diaminoheptanedioate (R02733, EC 3.5.1.47). Catalysed by N-acetyldiaminopimelate deacetylase: dapE (LCABL_00980).
- Prunasin <=> Amygdalin. Prunasin + D-Glucose <=> Amygdalin + H2O (R02985, EC 3.2.1.21). Catalysed by beta-glucosidase: bglB.
- Links (S)-2-Methylbutanoyl-CoA and CoA. (S)-2-Methylbutanoyl-CoA + Enzyme N6-(dihydrolipoyl)lysine <=> CoA + [Dihydrolipoyllysine-residue (2-methylpropanoyl)transferase] S-(2-methylbutanoyl)dihydrolipoyllysine (R03174, EC 2.3.1.168). Catalysed by 2-oxoisovalerate dehydrogenase E2 component (dihydrolipoyl transacylase): bkdC (LCABL_16660).
- 5-Phosphoribosylamine <=> 5'-Phosphoribosylglycinamide. ATP + 5-Phosphoribosylamine + Glycine <=> ADP + Orthophosphate + 5'-Phosphoribosylglycinamide (R04144, EC 6.3.4.13). Catalysed by phosphoribosylamine---glycine ligase: purD (LCABL_19650).
- 5'-Phosphoribosylglycinamide <=> 5'-Phosphoribosyl-N-formylglycinamide. 10-Formyltetrahydrofolate + 5'-Phosphoribosylglycinamide <=> Tetrahydrofolate + 5'-Phosphoribosyl-N-formylglycinamide (R04325, EC 2.1.2.2). Catalysed by phosphoribosylglycinamide formyltransferase 1: purN (LCABL_19670).
- 5'-Phosphoribosyl-N-formylglycinamide <=> 2-(Formamido)-N1-(5'-phosphoribosyl)acetamidine. ATP + 5'-Phosphoribosyl-N-formylglycinamide + L-Glutamine + H2O <=> ADP + Orthophosphate + 2-(Formamido)-N1-(5'-phosphoribosyl)acetamidine + L-Glutamate (R04463, EC 6.3.5.3). Catalysed by phosphoribosylformylglycinamidine synthase subunit PurS: purS (LCABL_19720); phosphoribosylformylglycinamidine synthase subunit PurQ / glutaminase: purQ; phosphoribosylformylglycinamidine synthase subunit PurL: purL (LCABL_19700).
- 2-(Formamido)-N1-(5'-phosphoribosyl)acetamidine <=> Aminoimidazole ribotide. ATP + 2-(Formamido)-N1-(5'-phosphoribosyl)acetamidine <=> ADP + Orthophosphate + Aminoimidazole ribotide (R04208, EC 6.3.3.1). Catalysed by phosphoribosylformylglycinamidine cyclo-ligase: purM (LCABL_19680).
- Aminoimidazole ribotide <=> 5-Carboxyamino-1-(5-phospho-D-ribosyl)imidazole. ATP + Aminoimidazole ribotide + HCO3- <=> ADP + Orthophosphate + 5-Carboxyamino-1-(5-phospho-D-ribosyl)imidazole (R07404, EC 6.3.4.18). Catalysed by 5-(carboxyamino)imidazole ribonucleotide synthase: purK2 (LCABL_12790), purK1 (LCABL_19740).
- 5-Carboxyamino-1-(5-phospho-D-ribosyl)imidazole <=> 1-(5-Phospho-D-ribosyl)-5-amino-4-imidazolecarboxylate (R07405, EC 5.4.99.18). Catalysed by 5-(carboxyamino)imidazole ribonucleotide mutase: purE (LCABL_19750).
- 1-(5-Phospho-D-ribosyl)-5-amino-4-imidazolecarboxylate <=> 1-(5'-Phosphoribosyl)-5-amino-4-(N-succinocarboxamide)-imidazole. ATP + 1-(5-Phospho-D-ribosyl)-5-amino-4-imidazolecarboxylate + L-Aspartate <=> ADP + Orthophosphate + 1-(5'-Phosphoribosyl)-5-amino-4-(N-succinocarboxamide)-imidazole (R04591, EC 6.3.2.6). Catalysed by phosphoribosylaminoimidazole-succinocarboxamide synthase: purC (LCABL_19730).
- 1-(5'-Phosphoribosyl)-5-amino-4-(N-succinocarboxamide)-imidazole <=> 1-(5'-Phosphoribosyl)-5-amino-4-imidazolecarboxamide. 1-(5'-Phosphoribosyl)-5-amino-4-(N-succinocarboxamide)-imidazole <=> Fumarate + 1-(5'-Phosphoribosyl)-5-amino-4-imidazolecarboxamide (R04559, EC 4.3.2.2). Catalysed by adenylosuccinate lyase: purB2 (LCABL_12800).
- 1-(5'-Phosphoribosyl)-5-amino-4-imidazolecarboxamide <=> 1-(5'-Phosphoribosyl)-5-formamido-4-imidazolecarboxamide. 10-Formyltetrahydrofolate + 1-(5'-Phosphoribosyl)-5-amino-4-imidazolecarboxamide <=> Tetrahydrofolate + 1-(5'-Phosphoribosyl)-5-formamido-4-imidazolecarboxamide (R04560, EC 2.1.2.3). Catalysed by phosphoribosylaminoimidazolecarboxamide formyltransferase / IMP cyclohydrolase: purH.
- N6-Acetyl-LL-2,6-diaminoheptanedioate <=> N-Acetyl-L-2-amino-6-oxopimelate. N6-Acetyl-LL-2,6-diaminoheptanedioate + 2-Oxoglutarate <=> N-Acetyl-L-2-amino-6-oxopimelate + L-Glutamate (R04467, EC 2.6.1.-). Catalysed by aminotransferase: araT1 (LCABL_09310), araT (LCABL_23390).
- Links Sinigrin and Sinigrin-6-phosphate. Sinigrin + Protein N(pi)-phospho-L-histidine <=> Sinigrin-6-phosphate + Protein histidine (R13791, EC 2.7.1.-). Catalysed by beta-glucoside PTS system EIICBA component: pts4ABC (LCABL_06900), bglH (LCABL_12670), pts30BCA (LCABL_23670).
- UDP-glucose <=> D-Glucose 1-phosphate. UTP + D-Glucose 1-phosphate <=> Diphosphate + UDP-glucose (R00289, EC 2.7.7.9). Catalysed by UTP--glucose-1-phosphate uridylyltransferase: galU (LCABL_12560).
- Sucrose <=> D-Fructose. Sucrose + H2O <=> D-Fructose + D-Glucose (R00801, EC 3.2.1.20, 3.2.1.26). Catalysed by alpha-glucosidase: agl1 (LCABL_11420), agl4 (LCABL_22820); beta-fructofuranosidase: scrB (LCABL_22840).
- (S)-3-Methyl-2-oxopentanoic acid + Enzyme N6-(lipoyl)lysine <=> [Dihydrolipoyllysine-residue (2-methylpropanoyl)transferase] S-(2-methylbutanoyl)dihydrolipoyllysine + CO2 (R04225, EC 1.2.4.4). Catalysed by 2-oxoisovalerate dehydrogenase E1 component subunit alpha: bkdA (LCABL_16680); 2-oxoisovalerate dehydrogenase E1 component subunit beta: bkdB (LCABL_16670).
- Enzyme N6-(dihydrolipoyl)lysine + NAD+ <=> Enzyme N6-(lipoyl)lysine + NADH + H+ (R07618, EC 1.8.1.4). Catalysed by dihydrolipoyl dehydrogenase: pdhD, bkdD.
- Sinigrin-6-phosphate + H2O <=> Allyl isothiocyanate + Sulfate + D-Glucose 6-phosphate (R13792, EC 3.2.1.86). Catalysed by 6-phospho-beta-glucosidase: bglS (LCABL_05140), bglA1 (LCABL_12660), bglA (LCABL_19970), pbg9 (LCABL_23660), bgl (LCABL_28330).

[Other genes on the map]
- ppdK (LCABL_25190): Pyruvate phosphate dikinase [K01006; EC 2.7.9.1]
- plsX (LCABL_18290): Fatty acid/phospholipid synthesis protein plsX [K03621; EC 2.3.1.274]

Name of this pathway: Biosynthesis of secondary metabolites - Lacticaseibacillus paracasei BL23
KEGG pathway lcb01110

[Modules complete in this genome]
- Cysteine biosynthesis, serine => cysteine (M00021)
- C10-C20 isoprenoid biosynthesis, bacteria (M00364)
- Histidine biosynthesis, PRPP => histidine (M00026)
- Threonine biosynthesis, aspartate => homoserine => threonine (M00018)
- dTDP-L-Rha biosynthesis, Glc-1P => dTDP-L-Rha (M00793)

[Related pathways]
- Glycolysis / Gluconeogenesis; Citrate cycle (TCA cycle); Pentose phosphate pathway; Ascorbate and aldarate metabolism; Arginine biosynthesis; Purine metabolism; Alanine, aspartate and glutamate metabolism; Glycine, serine and threonine metabolism; Monobactam biosynthesis; Cysteine and methionine metabolism; Valine, leucine and isoleucine degradation; Valine, leucine and isoleucine biosynthesis; Lysine biosynthesis; Carbapenem biosynthesis; Histidine metabolism; Tryptophan metabolism; Phenylalanine, tyrosine and tryptophan biosynthesis; Cyanoamino acid metabolism; Starch and sucrose metabolism; Streptomycin biosynthesis; Polyketide sugar unit biosynthesis; Acarbose and validamycin biosynthesis; Glycerophospholipid metabolism; Glyoxylate and dicarboxylate metabolism; Butanoate metabolism; Riboflavin metabolism; Pantothenate and CoA biosynthesis; Porphyrin metabolism; Terpenoid backbone biosynthesis; Biosynthesis of various plant secondary metabolites
